AGORA2 Escherichia coli KTE33: Fatty acid synthesis
Organism: Escherichia coli KTE33
134 reactions and 16 genes.

reaction | equation | compartment | EC | gene rule | PMID
EAR10M11x: 10-methyl-trans-undec-2-enoyl-ACPNAD+ oxidoreductase (A-specific) | 10-methyl-trans-undec-2-enoyl-ACP + H+ + NADH -> 10-methyl-undecanoyl-ACP + NAD+ | cytosol | 1.3.1.9 | WEW_RS17090 | -
3OAS10M11: 10-methyl-undecanoyl-ACPmalonyl-[acyl-carrier-protein] C-acyltransferase (decarboxylating) | 10-methyl-undecanoyl-ACP + H+ + Malonyl-[acyl-carrier protein] -> 12-methyl-3-oxo-tridecanoyl-ACP + acyl carrier protein + CO2 | cytosol | 2.3.1.41 | WEW_RS20225 and WEW_RS20205 | -
3OAR12M13: 12-methyl-3-oxo-tridecanoyl-ACPNADP+ oxidoreductase | 12-methyl-3-oxo-tridecanoyl-ACP + H+ + NADPH <-> 12-methyl-3-hydroxy-tridecanoyl-ACP + NADP+ | cytosol | 1.1.1.100 | WEW_RS20215 or WEW_RS11960 or WEW_RS00805 | -
FAS140ACPrev: Fatty-acyl-ACP synthase (n-C14:0ACP), reversed | acyl carrier protein + CO2 + H2O + Myristoyl-ACP (n-C14:0ACP) + 2 NADP+ -> Dodecanoyl-ACP (n-C12:0ACP) + 3 H+ + Malonyl-[acyl-carrier protein] + 2 NADPH | cytosol | - | - | -
3OAS140: 3-oxoacyl-[acyl-carrier-protein] synthase (n-C14:0) | Dodecanoyl-ACP (n-C12:0ACP) + H+ + Malonyl-[acyl-carrier protein] -> 3-Oxotetradecanoyl-[acyl-carrier protein] + acyl carrier protein + CO2 | cytosol | 2.3.1.41 | (WEW_RS20225 and WEW_RS20205) or WEW_RS14090 | -
3OAR140: 3-oxoacyl-[acyl-carrier-protein] reductase (n-C14:0) | 3-Oxotetradecanoyl-[acyl-carrier protein] + H+ + NADPH <-> (R)-3-Hydroxytetradecanoyl-[acyl-carrier protein] + NADP+ | cytosol | 1.1.1.100 | (WEW_RS11960 or WEW_RS20215 or WEW_RS00805) or WP_016158066.1 | -
3HAD140: 3-hydroxyacyl-[acyl-carrier-protein] dehydratase (n-C14:0) | (R)-3-Hydroxytetradecanoyl-[acyl-carrier protein] -> H2O + trans-Tetradec-2-enoyl-[acyl-carrier protein] | cytosol | 4.2.1.59 | - | -
EAR140x: enoyl-[acyl-carrier-protein] reductase (NADH) (n-C14:0) | H+ + NADH + trans-Tetradec-2-enoyl-[acyl-carrier protein] -> Myristoyl-ACP (n-C14:0ACP) + NAD+ | cytosol | 1.3.1.9 | WEW_RS17090 | -
3OAS160: 3-oxoacyl-[acyl-carrier-protein] synthase (n-C16:0) | H+ + Malonyl-[acyl-carrier protein] + Myristoyl-ACP (n-C14:0ACP) -> 3-Oxohexadecanoyl-[acyl-carrier protein] + acyl carrier protein + CO2 | cytosol | 2.3.1.41 | (WEW_RS20225 and WEW_RS20205) or WEW_RS14090 | -
3OAR160: 3-oxoacyl-[acyl-carrier-protein] reductase (n-C16:0) | 3-Oxohexadecanoyl-[acyl-carrier protein] + H+ + NADPH <-> R-3-hydroxypalmitoyl-[acyl-carrier protein] + NADP+ | cytosol | 1.1.1.100 | (WEW_RS00805 or WEW_RS20215 or WEW_RS11960) or WP_016158066.1 | -
3HAD160: 3-hydroxyacyl-[acyl-carrier-protein] dehydratase (n-C16:0) | R-3-hydroxypalmitoyl-[acyl-carrier protein] -> H2O + trans-Hexadec-2-enoyl-[acyl-carrier protein] | cytosol | 4.2.1.59 | - | -
EAR160x: enoyl-[acyl-carrier-protein] reductase (NADH) (n-C16:0) | H+ + NADH + trans-Hexadec-2-enoyl-[acyl-carrier protein] -> NAD+ + Palmitoyl-ACP (n-C16:0ACP) | cytosol | 1.3.1.9 | WEW_RS17090 | -
3OAS180: 3-oxoacyl-[acyl-carrier-protein] synthase (n-C18:0) | H+ + Malonyl-[acyl-carrier protein] + Palmitoyl-ACP (n-C16:0ACP) -> 3-Oxooctadecanoyl-[acyl-carrier protein] + acyl carrier protein + CO2 | cytosol | 2.3.1.41 | WEW_RS20225 and WEW_RS20205 | -
3OAR180: 3-oxoacyl-[acyl-carrier-protein] reductase (n-C18:0) | 3-Oxooctadecanoyl-[acyl-carrier protein] + H+ + NADPH <-> (R)-3-Hydroxyoctadecanoyl-[acyl-carrier protein] + NADP+ | cytosol | 1.1.1.100 | WEW_RS00805 or WEW_RS11960 or WEW_RS20215 | -
3HAD180: 3-hydroxyacyl-[acyl-carrier-protein] dehydratase (n-C18:0) | (R)-3-Hydroxyoctadecanoyl-[acyl-carrier protein] -> H2O + trans-octadec-2-enoyl-[acyl-carrier protein] | cytosol | 4.2.1.59 | - | -
EAR180x: enoyl-[acyl-carrier-protein] reductase (NADH) (n-C18:0) | H+ + NADH + trans-octadec-2-enoyl-[acyl-carrier protein] -> NAD+ + Octadecanoyl-ACP (n-C18:0ACP) | cytosol | 1.3.1.9 | WEW_RS17090 | -
3OAS100: 3-oxoacyl-[acyl-carrier-protein] synthase (n-C10:0) | H+ + Malonyl-[acyl-carrier protein] + Octanoyl-ACP (n-C8:0ACP) -> 3-Oxodecanoyl-[acyl-carrier protein] + acyl carrier protein + CO2 | cytosol | 2.3.1.41 | (WEW_RS20225 and WEW_RS20205) or WEW_RS14090 | -
3OAR100: 3-oxoacyl-[acyl-carrier-protein] reductase (n-C10:0) | 3-Oxodecanoyl-[acyl-carrier protein] + H+ + NADPH <-> (R)-3-Hydroxydecanoyl-[acyl-carrier protein] + NADP+ | cytosol | 1.1.1.100 | (WEW_RS11960 or WEW_RS20215 or WEW_RS00805) or WP_016158066.1 | -
3HAD100: 3-hydroxyacyl-[acyl-carrier-protein] dehydratase (n-C10:0) | (R)-3-Hydroxydecanoyl-[acyl-carrier protein] -> H2O + trans-Dec-2-enoyl-[acyl-carrier protein] | cytosol | 4.2.1.59 | - | -
EAR100x: enoyl-[acyl-carrier-protein] reductase (NADH) (n-C10:0) | H+ + NADH + trans-Dec-2-enoyl-[acyl-carrier protein] -> Decanoyl-ACP (n-C10:0ACP) + NAD+ | cytosol | 1.3.1.9 | WEW_RS17090 | -
3OAS120: 3-oxoacyl-[acyl-carrier-protein] synthase (n-C12:0) | Decanoyl-ACP (n-C10:0ACP) + H+ + Malonyl-[acyl-carrier protein] -> 3-Oxododecanoyl-[acyl-carrier protein] + acyl carrier protein + CO2 | cytosol | 2.3.1.41 | (WEW_RS20225 and WEW_RS20205) or WEW_RS14090 | -
3OAR120: 3-oxoacyl-[acyl-carrier-protein] reductase (n-C12:0) | 3-Oxododecanoyl-[acyl-carrier protein] + H+ + NADPH <-> (R)-3-Hydroxydodecanoyl-[acyl-carrier protein] + NADP+ | cytosol | 1.1.1.100 | (WEW_RS11960 or WEW_RS20215 or WEW_RS00805) or WP_016158066.1 | -
3HAD120: 3-hydroxyacyl-[acyl-carrier-protein] dehydratase (n-C12:0) | (R)-3-Hydroxydodecanoyl-[acyl-carrier protein] -> H2O + trans-Dodec-2-enoyl-[acyl-carrier protein] | cytosol | 4.2.1.59 | - | -
EAR120x: enoyl-[acyl-carrier-protein] reductase (NADH) (n-C12:0) | H+ + NADH + trans-Dodec-2-enoyl-[acyl-carrier protein] -> Dodecanoyl-ACP (n-C12:0ACP) + NAD+ | cytosol | 1.3.1.9 | WEW_RS17090 | -
3OAS10M12: 10-methyl-dodecanoyl-ACPmalonyl-[acyl-carrier-protein] C-acyltransferase (decarboxylating) | 10-methyl-dodecanoyl-ACP + H+ + Malonyl-[acyl-carrier protein] -> 12-methyl-3-oxo-tetra-decanoyl-ACP + acyl carrier protein + CO2 | cytosol | 2.3.1.41 | WEW_RS20225 and WEW_RS20205 | -
3OAR12M14: 12-methyl-3-oxo-tetra-decanoyl-ACPNADP+ oxidoreductase | 12-methyl-3-oxo-tetra-decanoyl-ACP + H+ + NADPH <-> 12-methyl-3-hydroxy-tetra-decanoyl-ACP + NADP+ | cytosol | 1.1.1.100 | WEW_RS20215 or WEW_RS11960 or WEW_RS00805 | -
3HAD12M14: 12-methyl-3-hydroxy-tetra-decanoyl-ACP hydro-lyase | 12-methyl-3-hydroxy-tetra-decanoyl-ACP -> 12-methyl-trans-tetra-dec-2-enoyl-ACP + H2O | cytosol | 4.2.1.59 | - | -
EAR12M14x: 12-methyl-trans-tetra-dec-2-enoyl-ACPNAD+ oxidoreductase (A-specific) | 12-methyl-trans-tetra-dec-2-enoyl-ACP + H+ + NADH -> 12-methyl-tetra-decanoyl-ACP + NAD+ | cytosol | 1.3.1.9 | WEW_RS17090 | -
3OAS12M14: 12-methyl-tetra-decanoyl-ACPmalonyl-[acyl-carrier-protein] C-acyltransferase (decarboxylating) | 12-methyl-tetra-decanoyl-ACP + H+ + Malonyl-[acyl-carrier protein] -> 14-methyl-3-oxo-hexa-decanoyl-ACP + acyl carrier protein + CO2 | cytosol | 2.3.1.41 | WEW_RS20225 and WEW_RS20205 | -
3OAR14M16: 14-methyl-3-oxo-hexa-decanoyl-ACPNADP+ oxidoreductase | 14-methyl-3-oxo-hexa-decanoyl-ACP + H+ + NADPH <-> 14-methyl-3-hydroxy-hexa-decanoyl-ACP + NADP+ | cytosol | 1.1.1.100 | WEW_RS00805 or WEW_RS11960 or WEW_RS20215 | -
3HAD14M16: 14-methyl-3-hydroxy-hexa-decanoyl-ACP hydro-lyase | 14-methyl-3-hydroxy-hexa-decanoyl-ACP -> 14-methyl-trans-hexa-dec-2-enoyl-ACP + H2O | cytosol | 4.2.1.59 | - | -
EAR14M16x: 14-methyl-trans-hexa-dec-2-enoyl-ACPNAD+ oxidoreductase (A-specific) | 14-methyl-trans-hexa-dec-2-enoyl-ACP + H+ + NADH -> 14-methyl-hexa-decanoyl-ACP + NAD+ | cytosol | 1.3.1.9 | WEW_RS17090 | -
3OAS11M12: 11-methyl-dodecanoyl-ACPmalonyl-[acyl-carrier-protein] C-acyltransferase (decarboxylating) | 11-methyl-dodecanoyl-ACP + H+ + Malonyl-[acyl-carrier protein] -> 13-methyl-3-oxo-tetra-decanoyl-ACP + acyl carrier protein + CO2 | cytosol | 2.3.1.41 | WEW_RS20225 and WEW_RS20205 | -
3OAR13M14: 13-methyl-3-oxo-tetra-decanoyl-ACPNADP+ oxidoreductase | 13-methyl-3-oxo-tetra-decanoyl-ACP + H+ + NADPH <-> 13-methyl-3-hydroxy-tetra-decanoyl-ACP + NADP+ | cytosol | 1.1.1.100 | WEW_RS11960 or WEW_RS20215 or WEW_RS00805 | -
3HAD13M14: 13-methyl-3-hydroxy-tetra-decanoyl-ACP hydro-lyase | 13-methyl-3-hydroxy-tetra-decanoyl-ACP -> 13-methyl-trans-tetra-dec-2-enoyl-ACP + H2O | cytosol | 4.2.1.59 | - | -
EAR13M14x: 13-methyl-trans-tetra-dec-2-enoyl-ACPNAD+ oxidoreductase (A-specific) | 13-methyl-trans-tetra-dec-2-enoyl-ACP + H+ + NADH -> 13-methyl-tetra-decanoyl-ACP + NAD+ | cytosol | 1.3.1.9 | WEW_RS17090 | -
3OAS13M14: 13-methyl-tetra-decanoyl-ACPmalonyl-[acyl-carrier-protein] C-acyltransferase (decarboxylating) | 13-methyl-tetra-decanoyl-ACP + H+ + Malonyl-[acyl-carrier protein] -> 15-methyl-3-oxo-hexa-decanoyl-ACP + acyl carrier protein + CO2 | cytosol | 2.3.1.41 | WEW_RS20205 and WEW_RS20225 | -
3OAR15M16: 15-methyl-3-oxo-hexa-decanoyl-ACPNADP+ oxidoreductase | 15-methyl-3-oxo-hexa-decanoyl-ACP + H+ + NADPH <-> 15-methyl-3-hydroxy-hexa-decanoyl-ACP + NADP+ | cytosol | 1.1.1.100 | WEW_RS20215 or WEW_RS11960 or WEW_RS00805 | -
3HAD15M16: 15-methyl-3-hydroxy-hexa-decanoyl-ACP hydro-lyase | 15-methyl-3-hydroxy-hexa-decanoyl-ACP -> 15-methyl-trans-hexa-dec-2-enoyl-ACP + H2O | cytosol | 4.2.1.59 | - | -
EAR15M16x: 15-methyl-trans-hexa-dec-2-enoyl-ACPNAD+ oxidoreductase (A-specific) | 15-methyl-trans-hexa-dec-2-enoyl-ACP + H+ + NADH -> 15-methyl-hexa-decanoyl-ACP + NAD+ | cytosol | 1.3.1.9 | WEW_RS17090 | -
3OAS12M13: 12-methyl-tridecanoyl-ACPmalonyl-[acyl-carrier-protein] C-acyltransferase (decarboxylating) | 12-methyl-tridecanoyl-ACP + H+ + Malonyl-[acyl-carrier protein] -> 14-methyl-3-oxo-pentadecanoyl-ACP + acyl carrier protein + CO2 | cytosol | 2.3.1.41 | WEW_RS20225 and WEW_RS20205 | -
3OAR14M15: 14-methyl-3-oxo-pentadecanoyl-ACPNADP+ oxidoreductase | 14-methyl-3-oxo-pentadecanoyl-ACP + H+ + NADPH <-> 14-methyl-3-hydroxy-pentadecanoyl-ACP + NADP+ | cytosol | 1.1.1.100 | WEW_RS20215 or WEW_RS11960 or WEW_RS00805 | -
3OAS2M3: 2-methylpropionyl-ACPmalonyl-[acyl-carrier-protein] C-acyltransferase (decarboxylating) | 2-methylpropionyl-ACP,isobutyryl-ACP + H+ + Malonyl-[acyl-carrier protein] -> 4-methyl-3-oxo-pentanoyl-ACP + acyl carrier protein + CO2 | cytosol | 2.3.1.41 | WEW_RS20205 and WEW_RS20225 | -
3OAR4M5: 4-methyl-3-oxo-pentanoyl-ACPNADP+ oxidoreductase | 4-methyl-3-oxo-pentanoyl-ACP + H+ + NADPH <-> 4-methyl-3-hydroxy-pentanoyl-ACP + NADP+ | cytosol | 1.1.1.100 | WEW_RS00805 or WEW_RS20215 or WEW_RS11960 | -
3OAS3M4: 3-methylbutanoyl-ACPmalonyl-[acyl-carrier-protein] C-acyltransferase (decarboxylating) | 3-methylbutanoyl-ACP,isovaleryl-ACP + H+ + Malonyl-[acyl-carrier protein] -> 5-methyl-3-oxo-hexanoyl-ACP + acyl carrier protein + CO2 | cytosol | 2.3.1.41 | WEW_RS20225 and WEW_RS20205 | -
3OAR5M6: 5-methyl-3-oxo-hexanoyl-ACPNADP+ oxidoreductase | 5-methyl-3-oxo-hexanoyl-ACP + H+ + NADPH <-> 5-methyl-3-hydroxy-hexanoyl-ACP + NADP+ | cytosol | 1.1.1.100 | WEW_RS11960 or WEW_RS20215 or WEW_RS00805 | -
3HAD5M6: 5-methyl-3-hydroxy-hexanoyl-ACP hydro-lyase | 5-methyl-3-hydroxy-hexanoyl-ACP -> 5-methyl-trans-hex-2-enoyl-ACP + H2O | cytosol | 4.2.1.59 | - | -
EAR5M6x: 5-methyl-trans-hex-2-enoyl-ACPNAD+ oxidoreductase (A-specific) | 5-methyl-trans-hex-2-enoyl-ACP + H+ + NADH -> 5-methyl-hexanoyl-ACP + NAD+ | cytosol | 1.3.1.9 | WEW_RS17090 | -
3OAS5M6: 5-methyl-hexanoyl-ACPmalonyl-[acyl-carrier-protein] C-acyltransferase (decarboxylating) | 5-methyl-hexanoyl-ACP + H+ + Malonyl-[acyl-carrier protein] -> 7-methyl-3-oxo-octanoyl-ACP + acyl carrier protein + CO2 | cytosol | 2.3.1.41 | WEW_RS20205 and WEW_RS20225 | -
3OAR7M8: 7-methyl-3-oxo-octanoyl-ACPNADP+ oxidoreductase | 7-methyl-3-oxo-octanoyl-ACP + H+ + NADPH <-> 7-methyl-3-hydroxy-octanoyl-ACP + NADP+ | cytosol | 1.1.1.100 | WEW_RS00805 or WEW_RS20215 or WEW_RS11960 | -
3HAD7M8: 7-methyl-3-hydroxy-octanoyl-ACP hydro-lyase | 7-methyl-3-hydroxy-octanoyl-ACP -> 7-methyl-trans-oct-2-enoyl-ACP + H2O | cytosol | 4.2.1.59 | - | -
EAR7M8x: 7-methyl-trans-oct-2-enoyl-ACPNAD+ oxidoreductase (A-specific) | 7-methyl-trans-oct-2-enoyl-ACP + H+ + NADH -> 7-methyl-octanoyl-ACP + NAD+ | cytosol | 1.3.1.9 | WEW_RS17090 | -
3OAS7M8: 7-methyl-octanoyl-ACPmalonyl-[acyl-carrier-protein] C-acyltransferase (decarboxylating) | 7-methyl-octanoyl-ACP + H+ + Malonyl-[acyl-carrier protein] -> 9-methyl-3-oxo-decanoyl-ACP + acyl carrier protein + CO2 | cytosol | 2.3.1.41 | WEW_RS20205 and WEW_RS20225 | -
3OAR9M10: 9-methyl-3-oxo-decanoyl-ACPNADP+ oxidoreductase | 9-methyl-3-oxo-decanoyl-ACP + H+ + NADPH <-> 9-methyl-3-hydroxy-decanoyl-ACP + NADP+ | cytosol | 1.1.1.100 | WEW_RS00805 or WEW_RS11960 or WEW_RS20215 | -
3HAD9M10: 9-methyl-3-hydroxy-decanoyl-ACP hydro-lyase | 9-methyl-3-hydroxy-decanoyl-ACP -> 9-methyl-trans-dec-2-enoyl-ACP + H2O | cytosol | 4.2.1.59 | - | -
EAR9M10x: 9-methyl-trans-dec-2-enoyl-ACPNAD+ oxidoreductase (A-specific) | 9-methyl-trans-dec-2-enoyl-ACP + H+ + NADH -> 9-methyl-decanoyl-ACP + NAD+ | cytosol | 1.3.1.9 | WEW_RS17090 | -
3OAS9M10: 9-methyl-decanoyl-ACPmalonyl-[acyl-carrier-protein] C-acyltransferase (decarboxylating) | 9-methyl-decanoyl-ACP + H+ + Malonyl-[acyl-carrier protein] -> 11-methyl-3-oxo-dodecanoyl-ACP + acyl carrier protein + CO2 | cytosol | 2.3.1.41 | WEW_RS20205 and WEW_RS20225 | -
3OAR11M12: 11-methyl-3-oxo-dodecanoyl-ACPNADP+ oxidoreductase | 11-methyl-3-oxo-dodecanoyl-ACP + H+ + NADPH <-> 11-methyl-3-hydroxy-dodecanoyl-ACP + NADP+ | cytosol | 1.1.1.100 | WEW_RS20215 or WEW_RS11960 or WEW_RS00805 | -
3HAD11M12: 11-methyl-3-hydroxy-dodecanoyl-ACP hydro-lyase | 11-methyl-3-hydroxy-dodecanoyl-ACP -> 11-methyl-trans-dodec-2-enoyl-ACP + H2O | cytosol | 4.2.1.59 | - | -
EAR11M12x: 11-methyl-trans-dodec-2-enoyl-ACPNAD+ oxidoreductase (A-specific) | 11-methyl-trans-dodec-2-enoyl-ACP + H+ + NADH -> 11-methyl-dodecanoyl-ACP + NAD+ | cytosol | 1.3.1.9 | WEW_RS17090 | -
3OAS4M3O6: 4-methyl-3-oxo-hexanoyl-ACPmalonyl-[acyl-carrier-protein] C-acyltransferase (decarboxylating) | 2-methylbutanoyl-ACP,2-methylbutyryl-ACP + H+ + Malonyl-[acyl-carrier protein] -> 4-methyl-3-oxo-hexanoyl-ACP + acyl carrier protein + CO2 | cytosol | 2.3.1.41 | WEW_RS20205 and WEW_RS20225 | -
3OAR4M6: 4-methyl-3-oxo-hexanoyl-ACPNADP+ oxidoreductase | 4-methyl-3-oxo-hexanoyl-ACP + H+ + NADPH <-> 4-methyl-3-hydroxy-hexanoyl-ACP + NADP+ | cytosol | 1.1.1.100 | WEW_RS20215 or WEW_RS11960 or WEW_RS00805 | -
3HAD4M6: 4-methyl-3-hydroxy-hexanoyl-ACP hydro-lyase | 4-methyl-3-hydroxy-hexanoyl-ACP -> 4-methyl-trans-hex-2-enoyl-ACP + H2O | cytosol | 4.2.1.59 | - | -
EAR4M6x: 4-methyl-trans-hex-2-enoyl-ACPNAD+ oxidoreductase (A-specific) | 4-methyl-trans-hex-2-enoyl-ACP + H+ + NADH -> 4-methyl-hexanoyl-ACP + NAD+ | cytosol | 1.3.1.9 | WEW_RS17090 | -
3OAS4M6: 4-methyl-hexanoyl-ACPmalonyl-[acyl-carrier-protein] C-acyltransferase (decarboxylating) | 4-methyl-hexanoyl-ACP + H+ + Malonyl-[acyl-carrier protein] -> 6-methyl-3-oxo-octanoyl-ACP + acyl carrier protein + CO2 | cytosol | 2.3.1.41 | WEW_RS20225 and WEW_RS20205 | -
3OAR6M8: 6-methyl-3-oxo-octanoyl-ACPNADP+ oxidoreductase | 6-methyl-3-oxo-octanoyl-ACP + H+ + NADPH <-> 6-methyl-3-hydroxy-octanoyl-ACP + NADP+ | cytosol | 1.1.1.100 | WEW_RS11960 or WEW_RS20215 or WEW_RS00805 | -
3HAD6M8: 6-methyl-3-hydroxy-octanoyl-ACP hydro-lyase | 6-methyl-3-hydroxy-octanoyl-ACP -> 6-methyl-trans-oct-2-enoyl-ACP + H2O | cytosol | 4.2.1.59 | - | -
EAR6M8x: 6-methyl-trans-oct-2-enoyl-ACPNAD+ oxidoreductase (A-specific) | 6-methyl-trans-oct-2-enoyl-ACP + H+ + NADH -> 6-methyl-octanoyl-ACP + NAD+ | cytosol | 1.3.1.9 | WEW_RS17090 | -
3OAS6M8: 6-methyl-octanoyl-ACPmalonyl-[acyl-carrier-protein] C-acyltransferase (decarboxylating) | 6-methyl-octanoyl-ACP + H+ + Malonyl-[acyl-carrier protein] -> 8-methyl-3-oxo-decanoyl-ACP + acyl carrier protein + CO2 | cytosol | 2.3.1.41 | WEW_RS20225 and WEW_RS20205 | -
3OAR8M10: 8-methyl-3-oxo-decanoyl-ACPNADP+ oxidoreductase | 8-methyl-3-oxo-decanoyl-ACP + H+ + NADPH <-> 8-methyl-3-hydroxy-decanoyl-ACP + NADP+ | cytosol | 1.1.1.100 | WEW_RS20215 or WEW_RS11960 or WEW_RS00805 | -
3HAD8M10: 8-methyl-3-hydroxy-decanoyl-ACP hydro-lyase | 8-methyl-3-hydroxy-decanoyl-ACP -> 8-methyl-trans-dec-2-enoyl-ACP + H2O | cytosol | 4.2.1.59 | - | -
EAR8M10x: 8-methyl-trans-dec-2-enoyl-ACPNAD+ oxidoreductase (A-specific) | 8-methyl-trans-dec-2-enoyl-ACP + H+ + NADH -> 8-methyl-decanoyl-ACP + NAD+ | cytosol | 1.3.1.9 | WEW_RS17090 | -
3OAS8M10: 8-methyl-decanoyl-ACPmalonyl-[acyl-carrier-protein] C-acyltransferase (decarboxylating) | 8-methyl-decanoyl-ACP + H+ + Malonyl-[acyl-carrier protein] -> 10-methyl-3-oxo-dodecanoyl-ACP + acyl carrier protein + CO2 | cytosol | 2.3.1.41 | WEW_RS20205 and WEW_RS20225 | -
3OAR10M12: 10-methyl-3-oxo-dodecanoyl-ACPNADP+ oxidoreductase | 10-methyl-3-oxo-dodecanoyl-ACP + H+ + NADPH <-> 10-methyl-3-hydroxy-dodecanoyl-ACP + NADP+ | cytosol | 1.1.1.100 | WEW_RS00805 or WEW_RS20215 or WEW_RS11960 | -
3HAD10M12: 10-methyl-3-hydroxy-dodecanoyl-ACP hydro-lyase | 10-methyl-3-hydroxy-dodecanoyl-ACP -> 10-methyl-trans-dodec-2-enoyl-ACP + H2O | cytosol | 4.2.1.59 | - | -
EAR10M12x: 10-methyl-trans-dodec-2-enoyl-ACPNAD+ oxidoreductase (A-specific) | 10-methyl-trans-dodec-2-enoyl-ACP + H+ + NADH -> 10-methyl-dodecanoyl-ACP + NAD+ | cytosol | 1.3.1.9 | WEW_RS17090 | -
3OAS4M5: 4-methyl-pentanoyl-ACPmalonyl-[acyl-carrier-protein] C-acyltransferase (decarboxylating) | 4-methyl-pentanoyl-ACP + H+ + Malonyl-[acyl-carrier protein] -> 6-methyl-3-oxo-heptanoyl-ACP + acyl carrier protein + CO2 | cytosol | 2.3.1.41 | WEW_RS20205 and WEW_RS20225 | -
3OAR6M7: 6-methyl-3-oxo-heptanoyl-ACPNADP+ oxidoreductase | 6-methyl-3-oxo-heptanoyl-ACP + H+ + NADPH <-> 6-methyl-3-hydroxy-heptanoyl-ACP + NADP+ | cytosol | 1.1.1.100 | WEW_RS00805 or WEW_RS11960 or WEW_RS20215 | -
3OAS60: 3-oxoacyl-[acyl-carrier-protein] synthase (n-C6:0) | Butyryl-ACP (n-C4:0ACP) + H+ + Malonyl-[acyl-carrier protein] -> 3-Oxohexanoyl-[acyl-carrier protein] + acyl carrier protein + CO2 | cytosol | 2.3.1.41 | (WEW_RS20225 and WEW_RS20205) or WEW_RS14090 | -
3OAR60: 3-oxoacyl-[acyl-carrier-protein] reductase (n-C6:0) | 3-Oxohexanoyl-[acyl-carrier protein] + H+ + NADPH <-> (R)-3-Hydroxyhexanoyl-[acyl-carrier protein] + NADP+ | cytosol | 1.1.1.100 | (WEW_RS00805 or WEW_RS11960 or WEW_RS20215) or WP_016158066.1 | -
3HAD60: 3-hydroxyacyl-[acyl-carrier-protein] dehydratase (n-C6:0) | (R)-3-Hydroxyhexanoyl-[acyl-carrier protein] -> H2O + trans-Hex-2-enoyl-[acyl-carrier protein] | cytosol | 4.2.1.59 | - | -
EAR60x: enoyl-[acyl-carrier-protein] reductase (NADH) (n-C6:0) | H+ + NADH + trans-Hex-2-enoyl-[acyl-carrier protein] -> Hexanoyl-ACP (n-C6:0ACP) + NAD+ | cytosol | 1.3.1.9 | WEW_RS17090 | -
3OAS80: 3-oxoacyl-[acyl-carrier-protein] synthase (n-C8:0) | H+ + Hexanoyl-ACP (n-C6:0ACP) + Malonyl-[acyl-carrier protein] -> 3-Oxooctanoyl-[acyl-carrier protein] + acyl carrier protein + CO2 | cytosol | 2.3.1.41 | (WEW_RS20205 and WEW_RS20225) or WEW_RS14090 | -
3OAR80: 3-oxoacyl-[acyl-carrier-protein] reductase (n-C8:0) | 3-Oxooctanoyl-[acyl-carrier protein] + H+ + NADPH <-> (R)-3-Hydroxyoctanoyl-[acyl-carrier protein] + NADP+ | cytosol | 1.1.1.100 | (WEW_RS00805 or WEW_RS20215 or WEW_RS11960) or WP_016158066.1 | -
3HAD80: 3-hydroxyacyl-[acyl-carrier-protein] dehydratase (n-C8:0) | (R)-3-Hydroxyoctanoyl-[acyl-carrier protein] -> H2O + trans-Oct-2-enoyl-[acyl-carrier protein] | cytosol | 4.2.1.59 | - | -
EAR80x: enoyl-[acyl-carrier-protein] reductase (NADH) (n-C8:0) | H+ + NADH + trans-Oct-2-enoyl-[acyl-carrier protein] -> NAD+ + Octanoyl-ACP (n-C8:0ACP) | cytosol | 1.3.1.9 | WEW_RS17090 | -
3OAS6M7: 6-methyl-heptanoyl-ACPmalonyl-[acyl-carrier-protein] C-acyltransferase (decarboxylating) | 6-methyl-heptanoyl-ACP + H+ + Malonyl-[acyl-carrier protein] -> 8-methyl-3-oxo-nonanoyl-ACP + acyl carrier protein + CO2 | cytosol | 2.3.1.41 | WEW_RS20205 and WEW_RS20225 | -
3OAR8M9: 8-methyl-3-oxo-nonanoyl-ACPNADP+ oxidoreductase | 8-methyl-3-oxo-nonanoyl-ACP + H+ + NADPH <-> 8-methyl-3-hydroxy-nonanoyl-ACP + NADP+ | cytosol | 1.1.1.100 | WEW_RS00805 or WEW_RS20215 or WEW_RS11960 | -
3OAS8M9: 8-methyl-nonanoyl-ACPmalonyl-[acyl-carrier-protein] C-acyltransferase (decarboxylating) | 8-methyl-nonanoyl-ACP + H+ + Malonyl-[acyl-carrier protein] -> 10-methyl-3-oxo-undecanoyl-ACP + acyl carrier protein + CO2 | cytosol | 2.3.1.41 | WEW_RS20205 and WEW_RS20225 | -
3OAR10M11: 10-methyl-3-oxo-undecanoyl-ACPNADP+ oxidoreductase | 10-methyl-3-oxo-undecanoyl-ACP + H+ + NADPH <-> 10-methyl-3-hydroxy-undecanoyl-ACP + NADP+ | cytosol | 1.1.1.100 | WEW_RS00805 or WEW_RS20215 or WEW_RS11960 | -
KAS14: beta-ketoacyl-ACP synthase | Acetyl-ACP + H+ + Malonyl-[acyl-carrier protein] -> acyl carrier protein + Acetoacetyl-ACP + CO2 | cytosol | 2.3.1.41 | (WEW_RS20205 and WEW_RS20225) or WEW_RS14090 | -
3OAR40: 3-oxoacyl-[acyl-carrier-protein] reductase (n-C4:0) | Acetoacetyl-ACP + H+ + NADPH <-> (3R)-3-Hydroxyacyl-[acyl-carrier protein] + NADP+ | cytosol | 1.1.1.100 | (WEW_RS20215 or WEW_RS11960 or WEW_RS00805) or WP_016158066.1 | -
3HAD40: 3-hydroxyacyl-[acyl-carrier-protein] dehydratase (n-C4:0) | (3R)-3-Hydroxyacyl-[acyl-carrier protein] -> But-2-enoyl-[acyl-carrier protein] + H2O | cytosol | 4.2.1.59 | - | -
EAR40x: enoyl-[acyl-carrier-protein] reductase (NADH) (n-C4:0) | But-2-enoyl-[acyl-carrier protein] + H+ + NADH -> Butyryl-ACP (n-C4:0ACP) + NAD+ | cytosol | 1.3.1.9 | WEW_RS17090 | -
EAR12M13x: 12-methyl-trans-tridec-2-enoyl-ACPNAD+ oxidoreductase (A-specific) | 12-methyl-trans-tridec-2-enoyl-ACP + H+ + NADH -> 12-methyl-tridecanoyl-ACP + NAD+ | cytosol | 1.3.1.9 | WEW_RS17090 | -
EAR14M15x: 14-methyl-trans-pentadec-2-enoyl-ACPNAD+ oxidoreductase (A-specific) | 14-methyl-trans-pentadec-2-enoyl-ACP + H+ + NADH -> 14-methyl-pentadecanoyl-ACP + NAD+ | cytosol | 1.3.1.9 | WEW_RS17090 | -
EAR4M5x: 4-methyl-trans-pent-2-enoyl-ACPNAD+ oxidoreductase (A-specific) | 4-methyl-trans-pent-2-enoyl-ACP + H+ + NADH -> 4-methyl-pentanoyl-ACP + NAD+ | cytosol | 1.3.1.9 | WEW_RS17090 | -
EAR6M7x: 6-methyl-trans-hept-2-enoyl-ACPNAD+ oxidoreductase (A-specific) | 6-methyl-trans-hept-2-enoyl-ACP + H+ + NADH -> 6-methyl-heptanoyl-ACP + NAD+ | cytosol | 1.3.1.9 | WEW_RS17090 | -
EAR8M9x: 8-methyl-trans-non-2-enoyl-ACPNAD+ oxidoreductase (A-specific) | 8-methyl-trans-non-2-enoyl-ACP + H+ + NADH -> 8-methyl-nonanoyl-ACP + NAD+ | cytosol | 1.3.1.9 | WEW_RS17090 | -
ECOAH12: 3-hydroxyacyl-CoA dehydratase (3-hydroxyisobutyryl-CoA) | 2-Methylprop-2-enoyl-CoA + H2O -> (S)-3-Hydroxyisobutyryl-CoA | cytosol | 4.2.1.17 | WEW_RS14000 or WP_016159981.1 or WEW_RS12160 | -
ECOAH1R: 3-hydroxyacyl-CoA ((R)-3-hydroxybutanoyl-CoA) | (R)-3-hydroxybutanoyl-CoA(4-) <-> crotonoyl-CoA(4-) + H2O | cytosol | 4.2.1.55 | WEW_RS00815 | -
ECOAH1: 3-hydroxyacyl-CoA dehydratase (3-hydroxybutanoyl-CoA) | (S)-3-hydroxybutanoyl-CoA(4-) <-> crotonoyl-CoA(4-) + H2O | cytosol | 4.2.1.17 | WEW_RS14000 or WEW_RS12160 or WP_016159981.1 | -
ECOAH9: 2-Methylprop-2-enoyl-CoA (2-Methylbut-2-enoyl-CoA) | 2-methylcrotonoyl-CoA(4-) + H2O <-> (2S,3S)-3-hydroxy-2-methylbutanoyl-CoA(4-) | cytosol | 4.2.1.17 | WEW_RS14000 or WEW_RS12160 or WP_016159981.1 | -
HACD9: 3-hydroxyacyl-CoA dehydrogenase (2-Methylacetoacetyl-CoA) | (2S,3S)-3-hydroxy-2-methylbutanoyl-CoA(4-) + NAD+ <-> 2-methylacetoacetyl-CoA(4-) + H+ + NADH | cytosol | 1.1.1.35 | (unknown gene and (WEW_RS14000 or WEW_RS12160)) or (WEW_RS12160 or WEW_RS14000) | -
FACOAL140i: Fatty-Acid- Coenzyme A Ligase (Tetradecanoate) | ATP + CoA + tetradecanoate (n-C14:0) -> AMP + Diphosphate + Tetradecanoyl-CoA (n-C14:0CoA) | cytosol | 6.2.1.3 | WEW_RS19615 or WP_001295492.1 | -
FACOAL160i: C160 Fatty Acid Activation | ATP + CoA + Hexadecanoate (n-C16:0) -> AMP + Palmitoyl-CoA (n-C16:0CoA) + Diphosphate | cytosol | 6.2.1.3 | WP_001295492.1 or WEW_RS19615 | -
FACOAL161: Fatty-Acid- Coenzyme A Ligase (Hexadecenoate) | ATP + CoA + Hexadecenoate (n-C16:1) <-> AMP + Hexadecenoyl-CoA (n-C16:1CoA) + Diphosphate | cytosol | - | WP_001295492.1 or WEW_RS19615 | -
FACOAL180i: C180 Fatty Acid Activation | ATP + CoA + octadecanoate (n-C18:0) -> AMP + Diphosphate + Stearoyl-CoA (n-C18:0CoA) | cytosol | 6.2.1.3 | WP_001295492.1 or WEW_RS19615 | -
FACOAL181i: C181 Fatty Acid Activation | ATP + CoA + octadecenoate (n-C18:1) -> AMP + Octadecenoyl-CoA (n-C18:1CoA) + Diphosphate | cytosol | 6.2.1.3 | WEW_RS19615 or WP_001295492.1 | -
FACOALAI15: fatty-acid--CoA ligase (ANTEISO15) | ATP + CoA + Fatty acid (Anteiso-C15:0) <-> fa4coa,Anteiso-C15:0 CoA Anteisopentadecanoyl-CoA + AMP + Diphosphate | cytosol | 6.2.1.3 | WEW_RS19615 or WP_001295492.1 | -
FACOALAI17: fatty-acid--CoA ligase (ANTEISO17) | ATP + CoA + Fatty acid (Anteiso-C17:0) <-> fa12coa,Anteiso-C17:0 CoA Anteisoheptadecanoyl-CoA + AMP + Diphosphate | cytosol | 6.2.1.3 | WP_001295492.1 or WEW_RS19615 | -
FACOALI14: fatty-acid--CoA ligase (ISO14) | ATP + CoA + Fatty acid (Iso-C14:0) <-> AMP + fa1coa,Iso-C14:0 CoA Isotetradecanoyl-CoA + Diphosphate | cytosol | 6.2.1.3 | WEW_RS19615 or WP_001295492.1 | -
FACOALI15: fatty-acid--CoA ligase (ISO15) | ATP + CoA + Fatty acid (Iso-C15:0) <-> AMP + fa3coa,Iso-C15:0 CoA Isopentadecanoyl-CoA + Diphosphate | cytosol | 6.2.1.3 | WEW_RS19615 or WP_001295492.1 | -
FACOALI16: fatty-acid--CoA ligase (ISO16) | ATP + CoA + Fatty acid (iso-C16:0) <-> AMP + fa6coa,Iso-C16:0 CoA Isohexadecanoyl-CoA + Diphosphate | cytosol | 6.2.1.3 | WP_001295492.1 or WEW_RS19615 | -
FACOALI17: fatty-acid--CoA ligase (ISO17) | ATP + CoA + Fatty acid (Iso-C17:0) <-> AMP + fa11coa, Iso-C17:0 CoA Isoheptadecanoyl-CoA + Diphosphate | cytosol | 6.2.1.3 | WEW_RS19615 or WP_001295492.1 | -
HACD1: 3-hydroxyacyl-CoA dehydrogenase (acetoacetyl-CoA) | Acetoacetyl-CoA + H+ + NADH <-> (S)-3-hydroxybutanoyl-CoA(4-) + NAD+ | cytosol | 1.1.1.35 | ((WEW_RS14000 or WEW_RS12160) and unknown gene) or (WEW_RS12160 or WEW_RS14000) | -
HACD2: 3-hydroxyacyl-CoA dehydrogenase (3-oxohexanoyl-CoA) | 3-Oxohexanoyl-CoA + H+ + NADH <-> (S)-3-Hydroxyhexanoyl-CoA + NAD+ | cytosol | 1.1.1.35 | (unknown gene and (WEW_RS14000 or WEW_RS12160)) or (WEW_RS14000 or WEW_RS12160) | -
HACD3: 3-hydroxyacyl-CoA dehydrogenase (3-oxooctanoyl-CoA) | 3-Oxooctanoyl-CoA + H+ + NADH <-> (S)-3-Hydroxyoctanoyl-CoA + NAD+ | cytosol | 1.1.1.35 | ((WEW_RS14000 or WEW_RS12160) and unknown gene) or (WEW_RS14000 or WEW_RS12160) | -
ECOAH3: 3-hydroxyacyl-CoA dehydratase (3-hydroxyoctanoyl-CoA) | (S)-3-Hydroxyoctanoyl-CoA <-> H2O + trans-Oct-2-enoyl-CoA | cytosol | 4.2.1.17 | WEW_RS14000 or WP_016159981.1 or WEW_RS12160 | -
HACD4: 3-hydroxyacyl-CoA dehydrogenase (3-oxodecanoyl-CoA) | 3-Oxodecanoyl-CoA + H+ + NADH <-> (S)-3-Hydroxydecanoyl-CoA + NAD+ | cytosol | 1.1.1.35 | (unknown gene and (WEW_RS14000 or WEW_RS12160)) or (WEW_RS12160 or WEW_RS14000) | -
ECOAH4: 3-hydroxyacyl-CoA dehydratase (3-hydroxydecanoyl-CoA) | (S)-3-Hydroxydecanoyl-CoA <-> trans-Dec-2-enoyl-CoA + H2O | cytosol | 4.2.1.17 | WP_016159981.1 or WEW_RS12160 or WEW_RS14000 | -
HACD5: 3-hydroxyacyl-CoA dehydrogenase (3-oxododecanoyl-CoA) | 3-Oxododecanoyl-CoA + H+ + NADH <-> (S)-3-Hydroxydodecanoyl-CoA + NAD+ | cytosol | 1.1.1.35 | ((WEW_RS14000 or WEW_RS12160) and unknown gene) or (WEW_RS14000 or WEW_RS12160) | -
ECOAH5: 3-hydroxyacyl-CoA dehydratase (3-hydroxydodecanoyl-CoA) | (S)-3-Hydroxydodecanoyl-CoA <-> trans-Dodec-2-enoyl-CoA + H2O | cytosol | 4.2.1.17 | WEW_RS14000 or WEW_RS12160 or WP_016159981.1 | -
HACD6: 3-hydroxyacyl-CoA dehydrogenase (3-oxotetradecanoyl-CoA) | 3-Oxotetradecanoyl-CoA + H+ + NADH <-> (S)-3-Hydroxytetradecanoyl-CoA + NAD+ | cytosol | 1.1.1.35 | (unknown gene and (WEW_RS12160 or WEW_RS14000)) or (WEW_RS12160 or WEW_RS14000) | -
ECOAH6: 3-hydroxyacyl-CoA dehydratase (3-hydroxytetradecanoyl-CoA) | (S)-3-Hydroxytetradecanoyl-CoA <-> H2O + trans-Tetradec-2-enoyl-CoA | cytosol | 4.2.1.17 | WP_016159981.1 or WEW_RS12160 or WEW_RS14000 | -
HACD7: 3-hydroxyacyl-CoA dehydrogenase (3-oxohexadecanoyl-CoA) | 3-oxopalmitoyl-CoA(4-) + H+ + NADH <-> (S)-3-Hydroxyhexadecanoyl-CoA + NAD+ | cytosol | 1.1.1.35 | (unknown gene and (WEW_RS14000 or WEW_RS12160)) or (WEW_RS14000 or WEW_RS12160) | -
ECOAH7: 3-hydroxyacyl-CoA dehydratase (3-hydroxyhexadecanoyl-CoA) | (S)-3-Hydroxyhexadecanoyl-CoA <-> H2O + trans-Hexadec-2-enoyl-CoA | cytosol | 4.2.1.17 | WEW_RS14000 or WEW_RS12160 or WP_016159981.1 | -
HADPCOADH3: 3-hydroxyadipyl-CoA dehydrogenase (NADH) | (3S)-3-Hydroxyadipyl-CoA + NAD+ -> H+ + NADH + 3-Oxoadipyl-CoA | cytosol | 1.1.1.35 | ((WEW_RS12160 or WEW_RS14000) and unknown gene) or (WEW_RS12160 or WEW_RS14000) | -
RE0578C: Palmitoyl Coenzyme A Hydrolase | docosanoylcoa + H2O <-> CoA + Behenic acid + H+ | cytosol | - | WEW_RS14885 or WP_016158622.1 | -
RE0579C: Palmitoyl Coenzyme A Hydrolase | H2O + tetracosanoyl-CoA (n-C24:0CoA) <-> CoA + H+ + lignocerate | cytosol | 3.1.2.2 | WP_016158622.1 or WEW_RS14885 | -
RE3237C: RE3237 | H2O + nervonyl coenzyme A <-> CoA + H+ + nervonate | cytosol | - | WP_016158622.1 or WEW_RS14885 | -
RE3238C: RE3238 | 11-cis-eicosenoyl-CoA + H2O <-> Eicosenoic acid + CoA + H+ | cytosol | - | WEW_RS14885 or WP_016158622.1 | -
RE3239C: RE3239 | cis-13-docosenoyl-CoA + H2O <-> CoA + docosenoic acid (C22:1) + H+ | cytosol | - | WEW_RS14885 or WP_016158622.1 | -
r1314: Fatty Acid Synthase Polyunsaturated Fatty Acid Biosynthesis | 3-Oxostearoyl-ACP + H+ + NADPH -> 3-Hydroxystearoyl-ACP + NADP+ | cytosol | 2.3.1.85 | WP_016158066.1 | -

Genes: WEW_RS11960, WEW_RS20215, WEW_RS00805, WP_016158066.1, WEW_RS20225, WEW_RS20205, WEW_RS14090, WEW_RS17090, WEW_RS14000, WEW_RS12160, WP_016159981.1, WEW_RS00815, WEW_RS19615, WP_001295492.1, WEW_RS14885, WP_016158622.1